# Carbapenem biosynthesis - Methanosarcina barkeri 227
KEGG pathway mbar00332
Organism: Methanosarcina barkeri 227 (Prokaryotes > Archaea > Methanobacteriota > Methanosarcina)
Derived from the reference map by orthology, which does not show that the pathway is active here.
Class: Metabolism > Biosynthesis of other secondary metabolites

Reactions
  L-Glutamate => L-Glutamyl 5-phosphate. ATP + L-Glutamate <=> ADP + L-Glutamyl 5-phosphate (R00239, EC 2.7.2.11). Catalysed by glutamate 5-kinase: MSBR2_3010.
  L-Glutamyl 5-phosphate => L-Glutamate 5-semialdehyde. L-Glutamate 5-semialdehyde + Orthophosphate + NADP+ <=> L-Glutamyl 5-phosphate + NADPH + H+ (R03313, EC 1.2.1.41). Catalysed by glutamate-5-semialdehyde dehydrogenase: MSBR2_3011.
